S46_minglc_871_04-11-2021 (andreas-wagner-uzh/community-assembly-2022): Transport (part 1 of 3)
Organism: an organism or community that the file does not name
775 reactions.
The model file names no subsystems; reactions are grouped by the subsystem or pathway that their identifiers have in BiGG, VMH, KEGG or MetaCyc, so a group may be only a fragment of its pathway.

- 14glucan [extracellular space] → 14glucan [periplasm]. ijo1366_T_ECOLI_1392_14GLUCANtexi, no gene assigned.
- 14glucan [periplasm] + H2O [cytosol] + ATP [cytosol] → 14glucan [cytosol] + ADP [cytosol] + Phosphate [cytosol] + H+ [cytosol]. ijo1366_T_ECOLI_1393_14GLUCANabcpp, no gene assigned.
- sulfac [extracellular space] ⇌ sulfac [periplasm]. ijo1366_T_ECOLI_2034_SULFACtex, no gene assigned.
- H2O [cytosol] + ATP [cytosol] + sulfac [periplasm] → ADP [cytosol] + Phosphate [cytosol] + H+ [cytosol] + Sulfoacetate [cytosol]. ijo1366_T_ECOLI_1633_SULFACabcpp, no gene assigned.
- acolipa [periplasm] → acolipa [extracellular space]. ECOLI_1464_ACOLIPAtex_nottransport, no gene assigned.
- D-Malate [extracellular space] ⇌ D-Malate [periplasm]. ijo1366_T_ECOLI_1935_MALDtex, no gene assigned.
- 2 H+ [periplasm] + D-Malate [periplasm] → 2 H+ [cytosol] + mal-D [cytosol]. ijo1366_T_ECOLI_1367_MALDt2_2pp, no gene assigned.
- Glycerate [extracellular space] ⇌ Glycerate [periplasm]. ijo1366_T_ECOLI_1818_GLYCAtex, no gene assigned.
- H+ [periplasm] + Glycerate [periplasm] ⇌ H+ [cytosol] + glyc-R [cytosol]. ijo1366_T_ECOLI_1819_GLYCAt2rpp, no gene assigned.
- H2O [cytosol] + ATP [cytosol] + 4-(Trimethylammonio)but-2-enoate [periplasm] → ADP [cytosol] + Phosphate [cytosol] + H+ [cytosol] + 4-(Trimethylammonio)but-2-enoate [cytosol]. ijo1366_T_ECOLI_1544_CTBTabcpp, no gene assigned.
- H+ [periplasm] + 4-(Trimethylammonio)but-2-enoate [periplasm] ⇌ H+ [cytosol] + 4-(Trimethylammonio)but-2-enoate [cytosol]. ijo1366_T_ECOLI_1677_CTBTt2rpp, no gene assigned.
- H2O [cytosol] + ATP [cytosol] + 1,2-dioctadec-11-enoyl-sn-glycerol 3-phosphate [cytosol] → ADP [cytosol] + Phosphate [cytosol] + H+ [cytosol] + pa181 [periplasm]. ijo1366_T_ECOLI_1603_PA181abcpp, no gene assigned.
- dAMP [extracellular space] ⇌ dAMP [periplasm]. ijo1366_T_ECOLI_1693_DAMPtex, no gene assigned.
- 2,5-Diaminopentanoate [extracellular space] ⇌ 2,5-Diaminopentanoate [periplasm]. ijo1366_T_ECOLI_1997_ORNtex, no gene assigned.
- H2O [cytosol] + ATP [cytosol] + 2,5-Diaminopentanoate [periplasm] → ADP [cytosol] + Phosphate [cytosol] + H+ [cytosol] + orn [cytosol]. ijo1366_T_ECOLI_1596_ORNabcpp, no gene assigned.
- ptrc [periplasm] + orn [cytosol] ⇌ Putrescine [cytosol] + 2,5-Diaminopentanoate [periplasm]. ijo1366_T_ECOLI_1996_PTRCORNt7pp, no gene assigned.
- arg-L [periplasm] + orn [cytosol] ⇌ L-Arginine [cytosol] + 2,5-Diaminopentanoate [periplasm]. ijo1366_T_ECOLI_1510_ARGORNt7pp, no gene assigned.
- L-Arginine [cytosol] + H+ [periplasm] → arg-L [periplasm] + H+ [cytosol]. ijo1366_T_ECOLI_1507_ARGt3pp, no gene assigned.
- arg-L [extracellular space] ⇌ arg-L [periplasm]. ijo1366_T_ECOLI_1508_ARGtex, no gene assigned.
- H2O [cytosol] + ATP [cytosol] + arg-L [periplasm] → ADP [cytosol] + Phosphate [cytosol] + L-Arginine [cytosol] + H+ [cytosol]. ijo1366_T_ECOLI_1509_ARGabcpp, no gene assigned.
- arg-L [periplasm] + agm [cytosol] ⇌ L-Arginine [cytosol] + agm [periplasm]. ijo1366_T_ECOLI_1476_ARGAGMt7pp, no gene assigned.
- agm [extracellular space] ⇌ agm [periplasm]. ijo1366_T_ECOLI_1477_AGMtex, no gene assigned.
- Fumarate [extracellular space] ⇌ Fumarate [periplasm]. ijo1366_T_ECOLI_1763_FUMtex, no gene assigned.
- 2 H+ [periplasm] + Fumarate [periplasm] → 2 H+ [cytosol] + fum [cytosol]. ijo1366_T_ECOLI_1764_FUMt2_2pp, no gene assigned.
- Succinate [cytosol] + Fumarate [periplasm] ⇌ succ [periplasm] + fum [cytosol]. T_ECOLI_1766_SUCFUMtpp, no gene assigned.
- Succinate [extracellular space] ⇌ succ [periplasm]. ijo1366_T_ECOLI_2032_SUCCtex, no gene assigned.
- succ [periplasm] + 2 H+ [periplasm] → Succinate [cytosol] + 2 H+ [cytosol]. ijo1366_T_ECOLI_1373_SUCCt2_2pp, no gene assigned.
- Succinate [cytosol] + tartr-L [periplasm] ⇌ succ [periplasm] + tartr-L [cytosol]. ijo1366_T_ECOLI_2031_TARTRt7pp, no gene assigned.
- succ [periplasm] + 3 H+ [periplasm] → Succinate [cytosol] + 3 H+ [cytosol]. ijo1366_T_ECOLI_1377_SUCCt2_3pp, no gene assigned.
- Succinate [cytosol] + H+ [periplasm] → succ [periplasm] + H+ [cytosol]. ijo1366_T_ECOLI_1879_SUCCt3pp, no gene assigned.
- Succinate [cytosol] + cit [periplasm] → succ [periplasm] + Citrate [cytosol]. ijo1366_T_ECOLI_1658_CITt7pp, no gene assigned.
- H+ [periplasm] + Citrate [cytosol] → H+ [cytosol] + cit [periplasm]. Citrate transport out via proton antiport (periplasm), no gene assigned.
- cit [extracellular space] ⇌ cit [periplasm]. ijo1366_T_ECOLI_1657_CITtex, no gene assigned.
- 3 H+ [periplasm] + Fumarate [periplasm] → 3 H+ [cytosol] + fum [cytosol]. ijo1366_T_ECOLI_1765_FUMt2_3pp, no gene assigned.
- maltpt [extracellular space] → maltpt [periplasm]. ijo1366_T_ECOLI_1940_MALTPTtexi, no gene assigned.
- H2O [cytosol] + ATP [cytosol] + maltpt [periplasm] → ADP [cytosol] + Phosphate [cytosol] + H+ [cytosol] + Maltopentaose [cytosol]. ijo1366_T_ECOLI_1584_MALTPTabcpp, no gene assigned.
- 2agpe181 [periplasm] → 2-Acyl-sn-glycero-3-phosphoethanolamine (n-C18:1) [cytosol]. ijo1366_T_ECOLI_1410_2AGPE181tipp, no gene assigned.
- 2hdecg3p [periplasm] → 2-hexadecanoyl-sn-glycerol 3-phosphate [cytosol]. ijo1366_T_ECOLI_1426_2AGPA160tipp, no gene assigned.
- Sorbitol [extracellular space] ⇌ Sorbitol [periplasm]. ijo1366_T_ECOLI_2022_SBTtex, no gene assigned.
- Phosphoenolpyruvate [cytosol] + Sorbitol [periplasm] → Pyruvate [cytosol] + sbt6p [cytosol]. ijo1366_T_ECOLI_2001_SBTptspp, no gene assigned.
- pyr [periplasm] + H+ [periplasm] ⇌ Pyruvate [cytosol] + H+ [cytosol]. ijo1366_T_ECOLI_1874_PYRt2rpp, no gene assigned.
- Propanal [cytosol] ⇌ Propanal [periplasm]. ijo1366_T_ECOLI_2009_PPALtpp, no gene assigned.
- ppal [extracellular space] ⇌ Propanal [periplasm]. ijo1366_T_ECOLI_2010_PPALtex, no gene assigned.
- progly [extracellular space] ⇌ progly [periplasm]. ijo1366_T_ECOLI_2014_PROGLYtex, no gene assigned.
- H2O [cytosol] + ATP [cytosol] + progly [periplasm] → ADP [cytosol] + Phosphate [cytosol] + H+ [cytosol] + L-Prolinylglycine [cytosol]. ijo1366_T_ECOLI_1628_PROGLYabcpp, no gene assigned.
- H+ [periplasm] + fe3dcit [extracellular space] → H+ [cytosol] + fe3dcit [periplasm]. ijo1366_T_ECOLI_1737_FE3DCITtonex, no gene assigned.
- H2O [cytosol] + ATP [cytosol] + fe3dcit [periplasm] → ADP [cytosol] + Phosphate [cytosol] + H+ [cytosol] + 2 Citrate [cytosol] + fe3 [cytosol]. ijo1366_T_ECOLI_1553_FE3DCITabcpp, no gene assigned.
- urea [extracellular space] ⇌ urea [periplasm]. ijo1366_T_ECOLI_2064_UREAtex, no gene assigned.
- urea [periplasm] ⇌ urea [cytosol]. ijo1366_T_ECOLI_2065_UREAtpp, no gene assigned.
- orot [extracellular space] ⇌ orot [periplasm]. ijo1366_T_ECOLI_1998_OROTtex, no gene assigned.
- 2 H+ [periplasm] + orot [periplasm] → 2 H+ [cytosol] + orot [cytosol]. ijo1366_T_ECOLI_1372_OROTt2_2pp, no gene assigned.
- acmum [extracellular space] → acmum [periplasm]. ijo1366_T_ECOLI_1460_ACMUMtex, no gene assigned.
- Phosphoenolpyruvate [cytosol] + acmum [periplasm] → Pyruvate [cytosol] + N-acetylmuramate 6-phosphate [cytosol]. ijo1366_T_ECOLI_1461_ACMUMptspp, no gene assigned.
- lcts [extracellular space] ⇌ LACT [periplasm]. ijo1366_T_ECOLI_1929_LCTStex, no gene assigned.
- H+ [periplasm] + LACT [periplasm] ⇌ H+ [cytosol] + LACT [cytosol]. ijo1366_T_ECOLI_1853_LCTStpp, no gene assigned.
- H+ [periplasm] + LACT [cytosol] → H+ [cytosol] + LACT [periplasm]. ijo1366_T_ECOLI_1852_LCTSt3ipp, no gene assigned.
- H2S [cytosol] → h2s [periplasm]. ijo1366_T_ECOLI_1903_H2St1pp, no gene assigned.
- h2s [extracellular space] ⇌ h2s [periplasm]. ijo1366_T_ECOLI_1904_H2Stex, no gene assigned.
- mmet [extracellular space] ⇌ mmet [periplasm]. ijo1366_T_ECOLI_1957_MMETtex, no gene assigned.
- H+ [periplasm] + mmet [periplasm] → H+ [cytosol] + mmet [cytosol]. ijo1366_T_ECOLI_1860_MMETt2pp, no gene assigned.
- manglyc [extracellular space] ⇌ manglyc [periplasm]. ijo1366_T_ECOLI_1947_MANGLYCtex, no gene assigned.
- Phosphoenolpyruvate [cytosol] + manglyc [periplasm] → Pyruvate [cytosol] + 2(alpha-D-Mannosyl-6-phosphate)-D-glycerate [cytosol]. ijo1366_T_ECOLI_1948_MANGLYCptspp, no gene assigned.
- fuc-L [extracellular space] ⇌ fuc-L [periplasm]. ijo1366_T_ECOLI_1761_FUCtex, no gene assigned.
- H+ [periplasm] + fuc-L [periplasm] ⇌ H+ [cytosol] + fuc-L [cytosol]. ijo1366_T_ECOLI_1762_FUCtpp, no gene assigned.
- glcn [extracellular space] ⇌ glcn [periplasm]. ijo1366_T_ECOLI_1800_GLCNtex, no gene assigned.
- H+ [periplasm] + glcn [periplasm] ⇌ H+ [cytosol] + glcn [cytosol]. ijo1366_T_ECOLI_1801_GLCNt2rpp, no gene assigned.
- sucr [extracellular space] ⇌ sucr [periplasm]. ijo1366_T_ECOLI_2033_SUCRtex, no gene assigned.
- Phosphoenolpyruvate [cytosol] + sucr [periplasm] → Pyruvate [cytosol] + suc6p [cytosol]. ijo1366_T_ECOLI_2002_SUCptspp, no gene assigned.
- H2O [cytosol] + ATP [cytosol] + crn [periplasm] → ADP [cytosol] + Phosphate [cytosol] + H+ [cytosol] + crn [cytosol]. ijo1366_T_ECOLI_1543_CRNabcpp, no gene assigned.
- H+ [periplasm] + crn [periplasm] ⇌ H+ [cytosol] + crn [cytosol]. ijo1366_T_ECOLI_1674_CRNt2rpp, no gene assigned.
- pnto-R [extracellular space] ⇌ pnto-R [periplasm]. ijo1366_T_ECOLI_2007_PNTOtex, no gene assigned.
- pnto-R [periplasm] + na1 [periplasm] → pnto-R [cytosol] + na1 [cytosol]. ijo1366_T_ECOLI_1969_PNTOt4pp, no gene assigned.
- H+ [periplasm] + na1 [cytosol] → H+ [cytosol] + na1 [periplasm]. ijo1366_T_ECOLI_1864_NAt3pp, no gene assigned.
- gly [periplasm] + na1 [periplasm] → Glycine [cytosol] + na1 [cytosol]. ijo1366_T_ECOLI_1813_GLYt4pp, no gene assigned.
- gly [periplasm] + H+ [periplasm] ⇌ Glycine [cytosol] + H+ [cytosol]. ijo1366_GLYt2pp_copy2, no gene assigned.
- 2 H+ [periplasm] + na1 [cytosol] → 2 H+ [cytosol] + na1 [periplasm]. ijo1366_T_ECOLI_1369_NAt3_2pp, no gene assigned.
- glu-L [periplasm] + na1 [periplasm] → L-Glutamate [cytosol] + na1 [cytosol]. ijo1366_T_ECOLI_1810_GLUt4pp, no gene assigned.
- glu-L [periplasm] + H+ [periplasm] ⇌ L-Glutamate [cytosol] + H+ [cytosol]. ijo1366_T_ECOLI_1809_GLUt2rpp, no gene assigned.
- glu-L [periplasm] + 4abut [cytosol] ⇌ L-Glutamate [cytosol] + 4abut [periplasm]. ijo1366_T_ECOLI_1440_GLUABUTt7pp, no gene assigned.
- H+ [periplasm] + 4abut [periplasm] → H+ [cytosol] + 4abut [cytosol]. ijo1366_T_ECOLI_1442_ABUTt2pp, no gene assigned.
- 4abut [extracellular space] ⇌ 4abut [periplasm]. ijo1366_T_ECOLI_1441_ABUTtex, no gene assigned.
- 3 H+ [periplasm] + 2 na1 [cytosol] → 3 H+ [cytosol] + 2 na1 [periplasm]. ijo1366_T_ECOLI_1375_NAt3_1p5pp, no gene assigned.
- ser-L [periplasm] + na1 [periplasm] → L-Serine [cytosol] + na1 [cytosol]. ijo1366_T_ECOLI_1972_SERt4pp, no gene assigned.
- ser-L [periplasm] + H+ [periplasm] ⇌ L-Serine [cytosol] + H+ [cytosol]. ijo1366_T_ECOLI_1877_SERt2rpp, no gene assigned.
- Ca2+ [cytosol] + na1 [periplasm] ⇌ ca2 [periplasm] + na1 [cytosol]. ijo1366_T_ECOLI_1647_CAt6pp, no gene assigned.
- ca2 [extracellular space] ⇌ ca2 [periplasm]. ijo1366_T_ECOLI_1648_CA2tex, no gene assigned.
- ac [periplasm] + na1 [periplasm] → Acetate [cytosol] + na1 [cytosol]. ijo1366_T_ECOLI_1448_ACt4pp, no gene assigned.
- ac [periplasm] + H+ [periplasm] ⇌ Acetate [cytosol] + H+ [cytosol]. ijo1366_T_ECOLI_1447_ACt2rpp, no gene assigned.
- glyclt [periplasm] + na1 [periplasm] → glyclt [cytosol] + na1 [cytosol]. ijo1366_T_ECOLI_1827_GLYCLTt4pp, no gene assigned.
- H+ [periplasm] + glyclt [periplasm] ⇌ H+ [cytosol] + glyclt [cytosol]. ijo1366_T_ECOLI_1826_GLYCLTt2rpp, no gene assigned.
- pro-L [periplasm] + na1 [periplasm] → L-Proline [cytosol] + na1 [cytosol]. ijo1366_T_ECOLI_1971_PROt4pp, no gene assigned.
- H+ [periplasm] + pro-L [periplasm] ⇌ H+ [cytosol] + L-Proline [cytosol]. ijo1366_T_ECOLI_1871_PROt2rpp, no gene assigned.
- ppa [periplasm] + na1 [periplasm] → ppa [cytosol] + na1 [cytosol]. ijo1366_T_ECOLI_1970_PPAt4pp, no gene assigned.
- thr-L [periplasm] + na1 [periplasm] → L-Threonine [cytosol] + na1 [cytosol]. ijo1366_T_ECOLI_1973_THRt4pp, no gene assigned.
- H+ [periplasm] + L-Threonine [cytosol] → H+ [cytosol] + thr-L [periplasm]. ijo1366_T_ECOLI_1880_THRt2pp, no gene assigned.
- H2O [cytosol] + ATP [cytosol] + thr-L [periplasm] → ADP [cytosol] + Phosphate [cytosol] + H+ [cytosol] + L-Threonine [cytosol]. ijo1366_T_ECOLI_1636_THRabcpp, no gene assigned.
- H+ [periplasm] + thr-L [periplasm] ⇌ H+ [cytosol] + L-Threonine [cytosol]. ijo1366_T_ECOLI_1881_THRt2rpp, no gene assigned.
- thr-L [extracellular space] ⇌ thr-L [periplasm]. ijo1366_T_ECOLI_2039_THRtex, no gene assigned.
- inost [periplasm] + na1 [periplasm] → inost [cytosol] + na1 [cytosol]. ijo1366_T_ECOLI_1918_INOSTt4pp, no gene assigned.
- L-Alanine [periplasm] + na1 [periplasm] → L-Alanine [cytosol] + na1 [cytosol]. ijo1366_T_ECOLI_1487_ALAt4pp, no gene assigned.
- L-Alanine [periplasm] + H+ [periplasm] ⇌ L-Alanine [cytosol] + H+ [cytosol]. ijo1366_ALAt2pp_copy2, no gene assigned.
- glcur1p [extracellular space] ⇌ glcur1p [periplasm]. ijo1366_T_ECOLI_1806_GLCUR1Ptex, no gene assigned.
- galt [extracellular space] ⇌ galt [periplasm]. ijo1366_T_ECOLI_1785_GALTtex, no gene assigned.
- Phosphoenolpyruvate [cytosol] + galt [periplasm] → Pyruvate [cytosol] + galt1p [cytosol]. ijo1366_T_ECOLI_1786_GALTptspp, no gene assigned.
- g3ps [extracellular space] ⇌ g3ps [periplasm]. ijo1366_T_ECOLI_1772_G3PStex, no gene assigned.
- H2O [cytosol] + ATP [cytosol] + g3ps [periplasm] → ADP [cytosol] + Phosphate [cytosol] + H+ [cytosol] + g3ps [cytosol]. ijo1366_T_ECOLI_1563_G3PSabcpp, no gene assigned.
- 4hba [cytosol] → 4hba [extracellular space]. T_ECOLI_254_DM_4HBA, no gene assigned.
- H2O [cytosol] + ATP [cytosol] + Phosphatidylglycerol (dihexadec-9-enoyl, n-C16:1) [cytosol] → ADP [cytosol] + Phosphate [cytosol] + H+ [cytosol] + pg161 [periplasm]. ijo1366_T_ECOLI_1615_PG161abcpp, no gene assigned.
- acgam1p [extracellular space] ⇌ acgam1p [periplasm]. ijo1366_T_ECOLI_1457_ACGAM1Ptex, no gene assigned.
- zn2 [extracellular space] ⇌ Zn2+ [periplasm]. ijo1366_T_ECOLI_2074_Zn2tex, no gene assigned.
- H2O [cytosol] + ATP [cytosol] + Zn2+ [periplasm] → ADP [cytosol] + Phosphate [cytosol] + Zn2+ [cytosol] + H+ [cytosol]. ijo1366_T_ECOLI_1642_ZNabcpp, no gene assigned.
- Zn2+ [cytosol] + H+ [periplasm] → Zn2+ [periplasm] + H+ [cytosol]. ijo1366_T_ECOLI_1896_ZN2t3pp, no gene assigned.
- Zn2+ [periplasm] → Zn2+ [cytosol]. ijo1366_T_ECOLI_2075_ZN2tpp, no gene assigned.
- H2O [cytosol] + ATP [cytosol] + Zn2+ [cytosol] → ADP [cytosol] + Phosphate [cytosol] + Zn2+ [periplasm] + H+ [cytosol]. ijo1366_T_ECOLI_1641_ZN2abcpp, no gene assigned.
- etha [extracellular space] ⇌ etha [periplasm]. ijo1366_T_ECOLI_1723_ETHAtex, no gene assigned.
- H+ [periplasm] + etha [periplasm] → H+ [cytosol] + etha [cytosol]. ijo1366_T_ECOLI_1724_ETHAt2pp, no gene assigned.
- H2O [cytosol] + ATP [cytosol] + 1,2-ditetradecanoyl-sn-glycerol 3-phosphate [cytosol] → ADP [cytosol] + Phosphate [cytosol] + H+ [cytosol] + pa140 [periplasm]. ijo1366_T_ECOLI_1598_PA140abcpp, no gene assigned.
- 2agpg160 [periplasm] → 2-Acyl-sn-glycero-3-phosphoglycerol (n-C16:0) [cytosol]. ijo1366_T_ECOLI_1414_2AGPG160tipp, no gene assigned.
- acgam [extracellular space] ⇌ acgam [periplasm]. ijo1366_T_ECOLI_1455_ACGAtex, no gene assigned.
- Phosphoenolpyruvate [cytosol] + acgam [periplasm] → Pyruvate [cytosol] + acgam6p [cytosol]. ijo1366_T_ECOLI_1456_ACGAptspp, no gene assigned.
- ethso3 [extracellular space] ⇌ ethso3 [periplasm]. ijo1366_T_ECOLI_1725_ETHSO3tex, no gene assigned.
- H2O [cytosol] + ATP [cytosol] + ethso3 [periplasm] → ADP [cytosol] + Phosphate [cytosol] + H+ [cytosol] + Ethanesulfonate [cytosol]. ijo1366_T_ECOLI_1550_ETHSO3abcpp, no gene assigned.
- for [extracellular space] ⇌ for [periplasm]. ijo1366_T_ECOLI_1750_FORtex, no gene assigned.
- for [periplasm] + 2 H+ [cytosol] + Q [cytosol] → CO2 [cytosol] + H+ [periplasm] + QH2 [cytosol]. ECOLI_1752_FDH4pp_nottransport, no gene assigned.
- Nitrate [periplasm] + QH2 [cytosol] → H2O [periplasm] + Nitrite [periplasm] + Q [cytosol]. ijo1366_ECOLI_1987_NO3R1bpp_nottransport, no gene assigned.
- 2 H+ [periplasm] + Nitrite [periplasm] + 3 Menaquinol [cytosol] → 2 H2O [periplasm] + 3 mql7 [cytosol] + nh4 [periplasm]. ijo1366_T_ECOLI_1366_NTRIR4pp, no gene assigned.
- 2 H+ [cytosol] + H2 [cytosol] + mql7 [cytosol] → 2 H+ [periplasm] + Menaquinol [cytosol]. ijo1366_T_ECOLI_1360_HYD2pp, no gene assigned.
- Menaquinol [cytosol] + DMSO [periplasm] → H2O [periplasm] + Methyl sulfide [periplasm] + mql7 [cytosol]. ijo1366_ECOLI_1709_DMSOR1pp_nottransport, no gene assigned.
- dms [extracellular space] ⇌ Methyl sulfide [periplasm]. ijo1366_T_ECOLI_1707_DMStex, no gene assigned.
- NADH [cytosol] + 4 H+ [cytosol] + mql7 [cytosol] → NAD [cytosol] + 3 H+ [periplasm] + Menaquinol [cytosol]. ijo1366_T_ECOLI_1379_NADH17pp, no gene assigned.
- Nitrate [periplasm] + Menaquinol [cytosol] → H2O [periplasm] + Nitrite [periplasm] + mql7 [cytosol]. ijo1366_ECOLI_1963_NO3R2bpp_nottransport, no gene assigned.
- H+ [periplasm] + Nitrite [periplasm] ⇌ H+ [cytosol] + no2 [cytosol]. ijo1366_T_ECOLI_1866_NO2t2rpp, no gene assigned.
- no2 [cytosol] + Nitrate [periplasm] → Nitrite [periplasm] + no3 [cytosol]. ijo1366_T_ECOLI_1984_NO3t7pp, no gene assigned.
- 2 H+ [periplasm] + Nitrite [periplasm] + 3 QH2 [cytosol] → 2 H2O [periplasm] + 3 Q [cytosol] + nh4 [periplasm]. ijo1366_T_ECOLI_1371_NTRIR3pp, no gene assigned.
- H2O [periplasm] + glc-D [periplasm] + Q [cytosol] → H+ [periplasm] + glcn [periplasm] + QH2 [cytosol]. ijo1366_ECOLI_1798_GLCDpp_nottransport, no gene assigned.
- 0.5 O2 [cytosol] + 4 H+ [cytosol] + QH2 [cytosol] → H2O [cytosol] + 4 H+ [periplasm] + Q [cytosol]. ijo1366_T_ECOLI_1378_CYTBO3_4pp, no gene assigned.
- NADH [cytosol] + 4 H+ [cytosol] + Q [cytosol] → NAD [cytosol] + 3 H+ [periplasm] + QH2 [cytosol]. ijo1366_T_ECOLI_1380_NADH16pp, no gene assigned.
- 2 H+ [cytosol] + no3 [cytosol] + QH2 [cytosol] → H2O [cytosol] + 2 H+ [periplasm] + no2 [cytosol] + Q [cytosol]. ijo1366_T_ECOLI_1365_NO3R1pp, no gene assigned.
- 2 H+ [cytosol] + H2 [cytosol] + Q [cytosol] → 2 H+ [periplasm] + QH2 [cytosol]. ijo1366_T_ECOLI_1361_HYD1pp, no gene assigned.
- 0.5 O2 [cytosol] + 2 H+ [cytosol] + QH2 [cytosol] → H2O [cytosol] + 2 H+ [periplasm] + Q [cytosol]. ijo1366_T_ECOLI_1359_CYTBDpp, no gene assigned.
- for [periplasm] + 2 H+ [cytosol] + Q [cytosol] → co2 [periplasm] + H+ [periplasm] + QH2 [cytosol]. Formate dehydrogenase (quinone-8) (periplasm), no gene assigned.
- no2 [extracellular space] ⇌ Nitrite [periplasm]. ijo1366_T_ECOLI_1985_NO2tex, no gene assigned.
- 2 H+ [cytosol] + no3 [cytosol] + Menaquinol [cytosol] → H2O [cytosol] + 2 H+ [periplasm] + no2 [cytosol] + mql7 [cytosol]. ijo1366_T_ECOLI_1364_NO3R2pp, no gene assigned.
- for [periplasm] + 2 H+ [cytosol] + mql7 [cytosol] → CO2 [cytosol] + H+ [periplasm] + Menaquinol [cytosol]. ECOLI_1751_FDH5pp_nottransport, no gene assigned.
- 0.5 O2 [cytosol] + 2 H+ [cytosol] + Menaquinol [cytosol] → H2O [cytosol] + 2 H+ [periplasm] + mql7 [cytosol]. ijo1366_T_ECOLI_1363_CYTBD2pp, no gene assigned.
- for [periplasm] + 2 H+ [cytosol] + mql7 [cytosol] → co2 [periplasm] + H+ [periplasm] + Menaquinol [cytosol]. Formate Dehydrogenase (menaquinone-8) (periplasm), no gene assigned.
- H+ [periplasm] + tmao [periplasm] + Menaquinol [cytosol] → H2O [periplasm] + tma [periplasm] + mql7 [cytosol]. ijo1366_ECOLI_1863_TMAOR1pp_nottransport, no gene assigned.
- tma [extracellular space] ⇌ tma [periplasm]. ijo1366_T_ECOLI_2043_TMAtex, no gene assigned.
- for [periplasm] + H+ [periplasm] → for [cytosol] + H+ [cytosol]. ijo1366_T_ECOLI_1753_FORt2pp, no gene assigned.
- for [cytosol] → for [periplasm]. ijo1366_T_ECOLI_1749_FORtppi, no gene assigned.
- glyc3p [extracellular space] ⇌ glyc3p [periplasm]. ijo1366_T_ECOLI_1823_GLYC3Ptex, no gene assigned.
- H2O [cytosol] + ATP [cytosol] + glyc3p [periplasm] → ADP [cytosol] + Phosphate [cytosol] + H+ [cytosol] + Glycerol-3-phosphate [cytosol]. ijo1366_T_ECOLI_1569_GLYC3Pabcpp, no gene assigned.
- Phosphate [cytosol] + glyc3p [periplasm] → Phosphate [periplasm] + Glycerol-3-phosphate [cytosol]. ijo1366_T_ECOLI_1824_GLYC3Pt6pp, no gene assigned.
- nh4 [extracellular space] ⇌ nh4 [periplasm]. ijo1366_T_ECOLI_1976_NH4tex, no gene assigned.
- fald [extracellular space] ⇌ fald [periplasm]. ijo1366_T_ECOLI_1730_FALDtex, no gene assigned.
- fald [periplasm] ⇌ Formaldehyde [cytosol]. ijo1366_T_ECOLI_1731_FALDtpp, no gene assigned.
- pser-L [extracellular space] ⇌ pser-L [periplasm]. ijo1366_T_ECOLI_2016_PSERtex, no gene assigned.
- mal-L [extracellular space] ⇌ mal-L [periplasm]. ijo1366_T_ECOLI_1936_MALtex, no gene assigned.
- 3 H+ [periplasm] + mal-L [periplasm] → 3 H+ [cytosol] + L-Malate [cytosol]. ijo1366_T_ECOLI_1376_MALt2_3pp, no gene assigned.
- H+ [periplasm] + L-Malate [cytosol] → H+ [cytosol] + mal-L [periplasm]. L-malate transport out via proton antiport (periplasm), no gene assigned.
- 2 H+ [periplasm] + mal-L [periplasm] → 2 H+ [cytosol] + L-Malate [cytosol]. ijo1366_T_ECOLI_1368_MALt2_2pp, no gene assigned.
- H+ [periplasm] + cbl1 [extracellular space] → H+ [cytosol] + cbl1 [periplasm]. ijo1366_T_ECOLI_1650_CBL1tonex, no gene assigned.
- H2O [cytosol] + ATP [cytosol] + cbl1 [periplasm] → ADP [cytosol] + Phosphate [cytosol] + H+ [cytosol] + cbl1 [cytosol]. ijo1366_T_ECOLI_1525_CBL1abcpp, no gene assigned.
- cys-L [extracellular space] ⇌ cys-L [periplasm]. ijo1366_T_ECOLI_1687_CYStex, no gene assigned.
- H2O [cytosol] + ATP [cytosol] + cys-L [periplasm] → ADP [cytosol] + Phosphate [cytosol] + H+ [cytosol] + L-Cysteine [cytosol]. ijo1366_T_ECOLI_1549_CYSabcpp, no gene assigned.
- H2O [cytosol] + ATP [cytosol] + L-Cysteine [cytosol] → ADP [cytosol] + Phosphate [cytosol] + H+ [cytosol] + cys-L [periplasm]. ijo1366_T_ECOLI_1548_CYSabc2pp, no gene assigned.
- L-Cysteine [cytosol] → cys-L [periplasm]. ijo1366_T_ECOLI_1686_CYStpp, no gene assigned.
- H+ [periplasm] + fe3hox-un [cytosol] → H+ [cytosol] + fe3hox-un [periplasm]. T_ECOLI_1739_FE3HOXUtex, no gene assigned.
- H+ [periplasm] + fe3hox-un [periplasm] → H+ [cytosol] + fe3hox-un [extracellular space]. T_ECOLI_1740_FE3HOXUtpp, no gene assigned.
- H+ [periplasm] + fe3hox-un [periplasm] → H+ [cytosol] + fe3hox-un [extracellular space]. Fe(III)hydroxamate unloaded secretion (extracellular), no gene assigned.
- galct-D [extracellular space] ⇌ galct-D [periplasm]. ijo1366_T_ECOLI_1779_GALCTtex, no gene assigned.
- H+ [periplasm] + galct-D [periplasm] ⇌ H+ [cytosol] + galct-D [cytosol]. ijo1366_T_ECOLI_1780_GALCTt2rpp, no gene assigned.
- cys-D [extracellular space] ⇌ D-Cysteine [periplasm]. ijo1366_T_ECOLI_1685_CYSDtex, no gene assigned.
- H2O [cytosol] + ATP [cytosol] + D-Cysteine [periplasm] → ADP [cytosol] + Phosphate [cytosol] + H+ [cytosol] + D-Cysteine [cytosol]. ijo1366_T_ECOLI_1547_CYSDabcpp, no gene assigned.
- gmp [extracellular space] ⇌ gmp [periplasm]. ijo1366_T_ECOLI_1828_GMPtex, no gene assigned.
- gal-bD [extracellular space] ⇌ gal-bD [periplasm]. ijo1366_T_ECOLI_1775_GALBDtex, no gene assigned.
- H2O [cytosol] + ATP [cytosol] + Phosphatidylethanolamine (didodecanoyl, n-C12:0) [cytosol] → ADP [cytosol] + Phosphate [cytosol] + H+ [cytosol] + pe120 [periplasm]. ijo1366_T_ECOLI_1604_PE120abcpp, no gene assigned.
- co2 [periplasm] ⇌ CO2 [cytosol]. ijo1366_T_ECOLI_1662_CO2tpp, no gene assigned.
- xmp [extracellular space] ⇌ xmp [periplasm]. ijo1366_T_ECOLI_2070_XMPtex, no gene assigned.
- 12dgr181 [periplasm] → 1,2-Diacyl-sn-glycerol (dioctadec-11-enoyl, n-C18:1) [cytosol]. ijo1366_T_ECOLI_1387_12DGR181tipp, no gene assigned.
- 2hdec9eg3p [periplasm] → 2-hexadec-9-enoyl-sn-glycerol 3-phosphate [cytosol]. ijo1366_T_ECOLI_1425_2AGPA161tipp, no gene assigned.
- Pyruvate [extracellular space] ⇌ pyr [periplasm]. ijo1366_T_ECOLI_2018_PYRtex, no gene assigned.
- trp-L [extracellular space] ⇌ trp-L [periplasm]. ijo1366_T_ECOLI_2046_TRPtex, no gene assigned.
- trp-L [periplasm] + H+ [periplasm] ⇌ L-Tryptophan [cytosol] + H+ [cytosol]. ijo1366_T_ECOLI_1885_TRPt2rpp, no gene assigned.
- psclys [extracellular space] ⇌ psclys [periplasm]. ijo1366_T_ECOLI_2015_PSCLYStex, no gene assigned.
- H+ [periplasm] + psclys [periplasm] → H+ [cytosol] + Psicoselysine [cytosol]. ijo1366_T_ECOLI_1872_PSCLYSt2pp, no gene assigned.
- 2agpg141 [periplasm] → 2-Acyl-sn-glycero-3-phosphoglycerol (n-C14:1) [cytosol]. ijo1366_T_ECOLI_1413_2AGPG141tipp, no gene assigned.
- H+ [periplasm] + anhgm3p [periplasm] → H+ [cytosol] + N-Acetyl-D-glucosamine(anhydrous)N-Acetylmuramyl-tripeptide [cytosol]. ijo1366_ECOLI_1497_AGM3Pt2pp_nottransport, no gene assigned.
- 12ppd-S [extracellular space] ⇌ 12ppd-S [periplasm]. ijo1366_T_ECOLI_1390_12PPDStex, no gene assigned.
- 12ppd-S [periplasm] ⇌ 12ppd-S [cytosol]. ijo1366_T_ECOLI_1391_12PPDStpp, no gene assigned.
- ser-D [extracellular space] ⇌ ser-D [periplasm]. ijo1366_T_ECOLI_2023_DSERtex, no gene assigned.
- H+ [periplasm] + ser-D [periplasm] → H+ [cytosol] + ser-D [cytosol]. ijo1366_T_ECOLI_1876_DSERt2pp, no gene assigned.
- H2O [cytosol] + ATP [cytosol] + Phosphatidylglycerophosphate (dihexadec-9-enoyl, n-C16:1) [cytosol] → ADP [cytosol] + Phosphate [cytosol] + H+ [cytosol] + pgp161 [periplasm]. ijo1366_T_ECOLI_1622_PGP161abcpp, no gene assigned.
- gal [extracellular space] ⇌ gal [periplasm]. ijo1366_T_ECOLI_1776_GALtex, no gene assigned.
- H2O [cytosol] + ATP [cytosol] + gal [periplasm] → ADP [cytosol] + Phosphate [cytosol] + H+ [cytosol] + gal [cytosol]. ijo1366_T_ECOLI_1564_GALabcpp, no gene assigned.
- H+ [periplasm] + gal [periplasm] → H+ [cytosol] + gal [cytosol]. ijo1366_T_ECOLI_1777_GALt2pp, no gene assigned.
- 3'-CMP [extracellular space] ⇌ 3cmp [periplasm]. ijo1366_T_ECOLI_1433_3CMPtex, no gene assigned.
- chol [extracellular space] ⇌ chol [periplasm]. ijo1366_T_ECOLI_1655_CHLtex, no gene assigned.
- H2O [cytosol] + ATP [cytosol] + chol [periplasm] → ADP [cytosol] + Phosphate [cytosol] + H+ [cytosol] + chol [cytosol]. ijo1366_T_ECOLI_1528_CHLabcpp, no gene assigned.
- H+ [periplasm] + chol [periplasm] → H+ [cytosol] + chol [cytosol]. ijo1366_T_ECOLI_1656_CHLt2pp, no gene assigned.
- LalaDgluMdapDala [extracellular space] ⇌ LalaDgluMdapDala [periplasm]. ijo1366_T_ECOLI_1927_4PEPTtex, no gene assigned.
- H2O [cytosol] + ATP [cytosol] + LalaDgluMdapDala [periplasm] → ADP [cytosol] + Phosphate [cytosol] + H+ [cytosol] + L-alanine-D-glutamate-meso-2,6-diaminoheptanedioate-D-alanine [cytosol]. ijo1366_ECOLI_1928_4PEPTabcpp_nottransport, no gene assigned.
- acgal [extracellular space] ⇌ acgal [periplasm]. ijo1366_T_ECOLI_1453_ACGALtex, no gene assigned.
- ni2 [extracellular space] ⇌ ni2 [periplasm]. ijo1366_T_ECOLI_1978_NI2tex, no gene assigned.
- H2O [cytosol] + ATP [cytosol] + ni2 [periplasm] → ADP [cytosol] + Phosphate [cytosol] + H+ [cytosol] + ni2 [cytosol]. ijo1366_T_ECOLI_1595_NI2uabcpp, no gene assigned.
- H2O [cytosol] + ATP [cytosol] + ni2 [cytosol] → ADP [cytosol] + Phosphate [cytosol] + H+ [cytosol] + ni2 [periplasm]. ijo1366_T_ECOLI_1594_NI2abcpp, no gene assigned.
- ni2 [periplasm] → ni2 [cytosol]. ijo1366_T_ECOLI_1979_NI2tpp, no gene assigned.
- H+ [periplasm] + ni2 [cytosol] → H+ [cytosol] + ni2 [periplasm]. ijo1366_T_ECOLI_1865_NI2t3pp, no gene assigned.
- etoh [extracellular space] ⇌ etoh [periplasm]. ijo1366_T_ECOLI_1726_ETOHtex, no gene assigned.
- H+ [periplasm] + etoh [periplasm] ⇌ H+ [cytosol] + etoh [cytosol]. T_ECOLI_1727_ETOHt2rpp, no gene assigned.
- etoh [periplasm] ⇌ etoh [cytosol]. Ethanol reversible transport via diffusion (periplasm), no gene assigned.
- 23cgmp [extracellular space] ⇌ 23cgmp [periplasm]. ijo1366_T_ECOLI_1398_23CGMPtex, no gene assigned.
- H2O [cytosol] + ATP [cytosol] + 1,2-didodecanoyl-sn-glycerol 3-phosphate [cytosol] → ADP [cytosol] + Phosphate [cytosol] + H+ [cytosol] + pa120 [periplasm]. ijo1366_T_ECOLI_1597_PA120abcpp, no gene assigned.
- oxam [cytosol] → oxam [extracellular space]. T_ECOLI_1115_DM_OXAM, no gene assigned.
- H2O [cytosol] + ATP [cytosol] + Phosphatidylglycerol (ditetradecanoyl, n-C14:0) [cytosol] → ADP [cytosol] + Phosphate [cytosol] + H+ [cytosol] + pg140 [periplasm]. ijo1366_T_ECOLI_1612_PG140abcpp, no gene assigned.
- acmana [extracellular space] ⇌ acmana [periplasm]. ijo1366_T_ECOLI_1458_ACMANAtex, no gene assigned.
- Phosphoenolpyruvate [cytosol] + acmana [periplasm] → Pyruvate [cytosol] + acmanap [cytosol]. ijo1366_T_ECOLI_1459_ACMANAptspp, no gene assigned.
- 2ddglcn [extracellular space] ⇌ 2ddglcn [periplasm]. ijo1366_T_ECOLI_1419_DDGLCNtex, no gene assigned.
- H+ [periplasm] + 2ddglcn [periplasm] ⇌ H+ [cytosol] + 2ddglcn [cytosol]. ijo1366_T_ECOLI_1420_DDGLCNt2rpp, no gene assigned.
- g6p [extracellular space] ⇌ g6p [periplasm]. ijo1366_T_ECOLI_1773_G6Ptex, no gene assigned.
- 2 Phosphate [cytosol] + g6p [periplasm] → 2 Phosphate [periplasm] + D-glucose-6-phosphate [cytosol]. ijo1366_T_ECOLI_1774_G6Pt6_2pp, no gene assigned.
- H2O [cytosol] + ATP [cytosol] + Phosphatidylglycerol (dioctadec-11-enoyl, n-C18:1) [cytosol] → ADP [cytosol] + Phosphate [cytosol] + H+ [cytosol] + pg181 [periplasm]. ijo1366_T_ECOLI_1617_PG181abcpp, no gene assigned.
- o2 [extracellular space] ⇌ O2 [periplasm]. ijo1366_T_ECOLI_1990_O2tex, no gene assigned.
- cyan [extracellular space] ⇌ cyan [periplasm]. ijo1366_T_ECOLI_1682_CYANtex, no gene assigned.
- hxan [extracellular space] ⇌ hxan [periplasm]. ijo1366_T_ECOLI_1911_HYXNtex, no gene assigned.
- hxan [periplasm] ⇌ HYXN [cytosol]. ijo1366_T_ECOLI_1912_HYXNtpp, no gene assigned.
- Acetaldehyde [extracellular space] ⇌ acald [periplasm]. ijo1366_T_ECOLI_1451_ACALDtex, no gene assigned.
- acald [periplasm] ⇌ Acetaldehyde [cytosol]. ijo1366_T_ECOLI_1452_ACALDtpp, no gene assigned.
- H2O [cytosol] + ATP [cytosol] + Phosphatidylethanolamine (ditetradec-7-enoyl, n-C14:1) [cytosol] → ADP [cytosol] + Phosphate [cytosol] + H+ [cytosol] + pe141 [periplasm]. ijo1366_T_ECOLI_1606_PE141abcpp, no gene assigned.
- cynt [extracellular space] ⇌ cynt [periplasm]. ijo1366_T_ECOLI_1683_CYNTtex, no gene assigned.
- H+ [periplasm] + cynt [periplasm] → H+ [cytosol] + cynt [cytosol]. ijo1366_T_ECOLI_1684_CYNTt2pp, no gene assigned.
- 3hpppn [extracellular space] ⇌ 3hpppn [periplasm]. ijo1366_T_ECOLI_1437_HPPPNtex, no gene assigned.
- 3hpppn [periplasm] + H+ [periplasm] ⇌ 3-(3-hydroxy-phenyl)propionate [cytosol] + H+ [cytosol]. ijo1366_T_ECOLI_1438_HPPPNt2rpp, no gene assigned.
- H+ [periplasm] + hom-L [cytosol] → H+ [cytosol] + hom-L [periplasm]. ijo1366_T_ECOLI_1841_HOMt2pp, no gene assigned.
- hom-L [extracellular space] ⇌ hom-L [periplasm]. ijo1366_T_ECOLI_1909_HOMtex, no gene assigned.
- frulys [extracellular space] ⇌ frulys [periplasm]. ijo1366_T_ECOLI_1757_FRULYStex, no gene assigned.
- H+ [periplasm] + frulys [periplasm] → H+ [cytosol] + Fructoselysine [cytosol]. ijo1366_T_ECOLI_1758_FRULYSt2pp, no gene assigned.
- galur [extracellular space] ⇌ galur [periplasm]. ijo1366_T_ECOLI_1787_GALURtex, no gene assigned.
- H+ [periplasm] + galur [periplasm] ⇌ H+ [cytosol] + galur [cytosol]. ijo1366_T_ECOLI_1788_GALURt2rpp, no gene assigned.
- gam [extracellular space] ⇌ gam [periplasm]. ijo1366_T_ECOLI_1789_GAMtex, no gene assigned.
- Phosphoenolpyruvate [cytosol] + gam [periplasm] → Pyruvate [cytosol] + gam6p [cytosol]. ijo1366_T_ECOLI_1790_GAMptspp, no gene assigned.
- Glucuronate [extracellular space] ⇌ glcur [periplasm]. ijo1366_T_ECOLI_1804_GLCURtex, no gene assigned.
- H+ [periplasm] + glcur [periplasm] ⇌ H+ [cytosol] + glcur [cytosol]. ijo1366_T_ECOLI_1805_GLCURt2rpp, no gene assigned.
- so3 [extracellular space] ⇌ so3 [periplasm]. ijo1366_T_ECOLI_2028_SO3tex, no gene assigned.
- his-L [extracellular space] ⇌ his-L [periplasm]. ijo1366_T_ECOLI_1908_HIStex, no gene assigned.
- H+ [periplasm] + his-L [periplasm] ⇌ H+ [cytosol] + L-Histidine [cytosol]. ijo1366_T_ECOLI_1840_HISt2rpp, no gene assigned.
- H2O [cytosol] + ATP [cytosol] + his-L [periplasm] → ADP [cytosol] + Phosphate [cytosol] + H+ [cytosol] + L-Histidine [cytosol]. ijo1366_T_ECOLI_1573_HISabcpp, no gene assigned.
- H2O [cytosol] + ATP [cytosol] + Phosphate [periplasm] → ADP [cytosol] + 2 Phosphate [cytosol] + H+ [cytosol]. ijo1366_T_ECOLI_1626_PIuabcpp, no gene assigned.
- cu2 [extracellular space] ⇌ cu2 [periplasm]. ijo1366_T_ECOLI_1680_CU2tex, no gene assigned.
- cu2 [periplasm] → cu2 [cytosol]. ijo1366_T_ECOLI_1681_CU2tpp, no gene assigned.
- H2O [cytosol] + ATP [cytosol] + cu2 [cytosol] → ADP [cytosol] + Phosphate [cytosol] + H+ [cytosol] + cu2 [periplasm]. ijo1366_T_ECOLI_1546_CU2abcpp, no gene assigned.
- gly [extracellular space] ⇌ gly [periplasm]. ijo1366_T_ECOLI_1811_GLYtex, no gene assigned.
- gly [periplasm] + H+ [periplasm] → Glycine [cytosol] + H+ [cytosol]. ijo1366_T_ECOLI_1812_GLYt2pp, no gene assigned.
- xtsn [extracellular space] ⇌ xtsn [periplasm]. ijo1366_T_ECOLI_2071_XTSNtex, no gene assigned.
- H+ [periplasm] + xtsn [periplasm] ⇌ H+ [cytosol] + xtsn [cytosol]. ijo1366_T_ECOLI_1893_XTSNt2rpp, no gene assigned.
- val-L [extracellular space] ⇌ L-Valine [periplasm]. ijo1366_T_ECOLI_2067_VALtex, no gene assigned.
- H+ [periplasm] + L-Valine [periplasm] ⇌ H+ [cytosol] + L-Valine [cytosol]. ijo1366_T_ECOLI_1891_VALt2rpp, no gene assigned.
- H2O [cytosol] + ATP [cytosol] + L-Valine [periplasm] → ADP [cytosol] + Phosphate [cytosol] + H+ [cytosol] + L-Valine [cytosol]. ijo1366_T_ECOLI_1639_VALabcpp, no gene assigned.
- hxa [extracellular space] ⇌ hxa [periplasm]. ijo1366_T_ECOLI_1910_HXAtex, no gene assigned.
- ATP [cytosol] + CoA [cytosol] + H+ [periplasm] + hxa [periplasm] → PPi [cytosol] + AMP [cytosol] + H+ [cytosol] + hxcoa [cytosol]. ijo1366_ECOLI_1533_FACOAL60t2pp_nottransport, no gene assigned.
- H+ [periplasm] + hxa [periplasm] ⇌ H+ [cytosol] + hxa [cytosol]. ijo1366_T_ECOLI_1842_HEXt2rpp, no gene assigned.
- 2agpe141 [periplasm] → 2-Acyl-sn-glycero-3-phosphoethanolamine (n-C14:1) [cytosol]. ijo1366_T_ECOLI_1406_2AGPE141tipp, no gene assigned.
- H2O [cytosol] + ATP [cytosol] + Heme [cytosol] → ADP [cytosol] + Phosphate [cytosol] + pheme [periplasm] + H+ [cytosol]. ijo1366_T_ECOLI_1625_PHEMEabcpp, no gene assigned.
- pheme [periplasm] → pheme [extracellular space]. ijo1366_T_ECOLI_2005_PHEMEtiex, no gene assigned.
- 23dappa [extracellular space] ⇌ 23dappa [periplasm]. ijo1366_T_ECOLI_1400_23DAPPAtex, no gene assigned.
- H+ [periplasm] + 23dappa [periplasm] → H+ [cytosol] + 2,3-Diaminopropionate [cytosol]. ijo1366_T_ECOLI_1401_23DAPPAt2pp, no gene assigned.